One subsystem of bin5.fa_assembly.RAST.mdl (vicru93/Community-scale-metabolic-modelling-in-AD), a genome-scale metabolic model of an organism or community that the file does not name: 9 reactions and 12 genes.
The model file names no subsystems; reactions are grouped by the subsystem or pathway that their identifiers have in BiGG, VMH, KEGG or MetaCyc, so a group may be only a fragment of its pathway.

reaction | equation | compartment | EC | gene rule | PMID
rxn03397_c0 | S-Adenosyl-L-methionine + 2-Octaprenyl-6-methoxy-1,4-benzoquinone -> S-Adenosyl-homocysteine + H+ + 2-Octaprenyl-3-methyl-6-methoxy-1,4-benzoquinone | cytosol | 2.1.1.201 | bin5.fa_assembly.RAST.CDS.1394_mRNA and bin5.fa_assembly.RAST.CDS.1394 | -
L-Tyrosine:2-oxoglutarate aminotransferase | 2-Oxoglutarate + L-Tyrosine <-> L-Glutamate + p-hydroxyphenylpyruvate | cytosol | 2.6.1.5, 2.6.1.1, 2.6.1.57, 2.6.1.9 | (bin5.fa_assembly.RAST.CDS.704_mRNA and bin5.fa_assembly.RAST.CDS.778 and bin5.fa_assembly.RAST.CDS.704 and bin5.fa_assembly.RAST.CDS.521_mRNA and bin5.fa_assembly.RAST.CDS.1271 and bin5.fa_assembly.RAST.CDS.1845 and bin5.fa_assembly.RAST.CDS.1797 and bin5.fa_assembly.RAST.CDS.778_mRNA and bin5.fa_assembly.RAST.CDS.1797_mRNA and bin5.fa_assembly.RAST.CDS.521) or bin5.fa_assembly.RAST.CDS.1845 | -
all-trans-octaprenyl-diphosphate:4-hydroxybenzoate 3-octaprenyltransferase | 4-Hydroxybenzoate + Farnesylfarnesylgeraniol -> 3-Octaprenyl-4-hydroxybenzoate + PPi + H+ | cytosol | 2.5.1.-, 2.5.1.39 | - | -
3-octaprenyl-4-hydroxybenzoate carboxy-lyase | H+ + 3-Octaprenyl-4-hydroxybenzoate -> CO2 + 2-Octaprenylphenol | cytosol | 4.1.1.- | - | -
Chorismate hydroxymutase | Chorismate -> Isochorismate | cytosol | 5.4.99.6, 5.4.4.2 | - | -
(1R,6R)-6-hydroxy-2-succinylcyclohexa-2,4-diene-1-carboxylate hydrolyase (2-succinylbenzoate-forming) | SHCHC -> H2O + Succinylbenzoate | cytosol | 4.2.1.113 | - | -
O-Succinylbenzoate:CoA ligase (AMP-forming) | Succinylbenzoate + ATP + CoA -> PPi + AMP + H+ + Succinylbenzoyl-CoA | cytosol | 6.2.1.26 | - | -
O-Succinylbenzoyl-CoA 1,4-dihydroxy-2-naphthoate-lyase | Succinylbenzoyl-CoA -> CoA + 1-4-Dihydroxy-2-naphthoate | cytosol | 4.1.3.36 | - | -
S-adenosyl-L-methionine:3-(all-trans-octaprenyl)benzene-1,2-diol 2-O-methyltransferase | S-Adenosyl-L-methionine + 2-Octaprenyl-6-hydroxyphenol -> S-Adenosyl-homocysteine + H+ + 2-Octaprenyl-6-methoxyphenol | cytosol | 2.1.1.222 | - | -

Subsystem: Ubiquinone and other terpenoid-quinone biosynthesis